Glycolysis / Gluconeogenesis - Clostridium sp. MF28
KEGG pathway clom00010
Organism: Clostridium sp. MF28 (Prokaryotes > Bacteria > Clostridia > Clostridium)
Derived from the reference map by orthology, which does not show that the pathway is active here.
Only part of this genome's gene assignments is listed here.
Class: Metabolism > Carbohydrate metabolism

Reactions
alpha-D-Glucose => alpha-D-Glucose 6-phosphate. ATP + alpha-D-Glucose <=> ADP + alpha-D-Glucose 6-phosphate (R01786, EC 2.7.1.2). Catalysed by glucokinase: AXY43_12565.
D-Fructose 1,6-bisphosphate <=> Glycerone phosphate + D-Glyceraldehyde 3-phosphate (R01068, EC 4.1.2.13). Catalysed by fructose-bisphosphate aldolase, class II: AXY43_24150.
Glycerone phosphate <=> D-Glyceraldehyde 3-phosphate. D-Glyceraldehyde 3-phosphate <=> Glycerone phosphate (R01015, EC 5.3.1.1). Catalysed by triosephosphate isomerase (TIM): AXY43_17790.
3-Phospho-D-glycerate <=> 2-Phospho-D-glycerate. 2-Phospho-D-glycerate <=> 3-Phospho-D-glycerate (R01518, EC 5.4.2.11). Catalysed by 2,3-bisphosphoglycerate-dependent phosphoglycerate mutase: gpmA (AXY43_23435).
2-Phospho-D-glycerate <=> Phosphoenolpyruvate. 2-Phospho-D-glycerate <=> Phosphoenolpyruvate + H2O (R00658, EC 4.2.1.11). Catalysed by enolase 1/2/3: eno (AXY43_01575), eno (AXY43_17805).
Pyruvate <=> Acetyl-CoA. 2 Reduced ferredoxin + Acetyl-CoA + CO2 + 2 H+ <=> 2 Oxidized ferredoxin + Pyruvate + CoA (R01196, EC 1.2.7.1, 1.2.7.11). Catalysed by 2-oxoglutarate/2-oxoacid ferredoxin oxidoreductase subunit alpha: AXY43_08360; 2-oxoglutarate/2-oxoacid ferredoxin oxidoreductase subunit beta: AXY43_06305; pyruvate-ferredoxin/flavodoxin oxidoreductase: AXY43_09810.
alpha-D-Glucose <=> beta-D-Glucose (R01602, EC 5.1.3.3). Catalysed by aldose 1-epimerase: AXY43_10495.
beta-D-Glucose => beta-D-Glucose 6-phosphate. ATP + beta-D-Glucose <=> ADP + beta-D-Glucose 6-phosphate (R01600, EC 2.7.1.2). Catalysed by glucokinase: AXY43_12565.
Acetaldehyde <=> Acetate. Acetaldehyde + NAD+ + H2O <=> Acetate + NADH + H+ (R00710, EC 1.2.1.3). Catalysed by aldehyde dehydrogenase (NAD+): AXY43_24420.
(S)-Lactate <=> Pyruvate. (S)-Lactate + NAD+ <=> Pyruvate + NADH + H+ (R00703, EC 1.1.1.27). Catalysed by L-lactate dehydrogenase: AXY43_01915, AXY43_19765.
Ethanol <=> Acetaldehyde. Ethanol + NAD+ <=> Acetaldehyde + NADH + H+ (R00754, EC 1.1.1.1). Catalysed by S-(hydroxymethyl)glutathione dehydrogenase / alcohol dehydrogenase: AXY43_22295.
Salicin => Salicin 6-phosphate. Protein N(pi)-phospho-L-histidine + Salicin <=> Protein histidine + Salicin 6-phosphate (R04394, EC 2.7.1.-). Catalysed by beta-glucoside (arbutin/salicin/cellobiose) PTS system EIICB component: AXY43_18095.
Salicin 6-phosphate => beta-D-Glucose 6-phosphate. Salicin 6-phosphate + H2O <=> Salicyl alcohol + beta-D-Glucose 6-phosphate (R05134, EC 3.2.1.86). Catalysed by 6-phospho-beta-glucosidase: AXY43_11400; 6-phospho-beta-glucosidase: AXY43_12285.
Arbutin => Arbutin 6-phosphate. Protein N(pi)-phospho-L-histidine + Arbutin <=> Protein histidine + Arbutin 6-phosphate (R05132, EC 2.7.1.-). Catalysed by beta-glucoside (arbutin/salicin/cellobiose) PTS system EIICB component: AXY43_18095.
Arbutin 6-phosphate => beta-D-Glucose 6-phosphate. Arbutin 6-phosphate + H2O <=> Hydroquinone + beta-D-Glucose 6-phosphate (R05133, EC 3.2.1.86). Catalysed by 6-phospho-beta-glucosidase: AXY43_11400; 6-phospho-beta-glucosidase: AXY43_12285.

Modules complete in this genome
Pyruvate oxidation, pyruvate => acetyl-CoA (M00307)
